AGORA2 Escherichia coli KTE68: Vitamin A metabolism
Organism: Escherichia coli KTE68
4 reactions and 12 genes.

- NAD+ + All-trans-Retinol <-> H+ + NADH + All-trans-Retinal in the cytosol. Retinol Dehydrogenase (All-Trans) (EC 1.1.1.1, 1.1.1.105), encoded by A1U9_RS18895 or WP_000645191.1 or WP_001058802.1 or A1U9_RS15895 or WP_001362455.1 or A1U9_RS25150 or A1U9_RS13980 or A1U9_RS02060. Rhea 21287; KEGG R02124; MetaNetX MNXR103439.
- All-trans-Retinol <-> 11-cis-retinol in the cytosol. Retinol Isomerase (11-Cis) (EC 5.2.1.7), encoded by WP_001216325.1. MetaNetX MNXR104002.
- Palmitoyl-CoA (n-C16:0CoA) + 11-cis-retinol <-> 11-Cis-Retinyl-Palmitate + CoA in the cytosol. Long-Chain-Alcohol O-Fatty-Acyltransferase (EC 2.3.1.75, 2.3.1.76, 2.3.1.135), encoded by A1U9_RS09080 or WP_000086716.1 or WP_000582992.1. KEGG R08381.
- Acyl coenzyme A + All-trans-Retinol <-> Retinyl Ester + CoA + H+ in the cytosol. Acyl-CoA:retinol O-acyltransferase, encoded by A1U9_RS09080 or WP_000582992.1 or WP_000086716.1.

Genes: A1U9_RS09080, WP_000086716.1, WP_000582992.1, A1U9_RS18895, WP_000645191.1, WP_001058802.1, A1U9_RS15895, WP_001362455.1, A1U9_RS25150, A1U9_RS13980, A1U9_RS02060, WP_001216325.1